2-Oxocarboxylic acid metabolism - Brucella microti
KEGG pathway bmr01210
Organism: Brucella microti (Prokaryotes > Bacteria > Alphaproteobacteria > Brucella)
Genes are placed on KEGG's reference pathway by orthology. The organism may not use every step.
Class: Pathway map

2-Oxocarboxylic acids, also called 2-oxo acids and alpha-keto acids, are the most elementary set of metabolites that includes pyruvate (2-oxopropanoate), 2-oxobutanoate, oxaloacetate (2-oxosuccinate) and 2-oxoglutarate. This diagram illustrates the architecture of chain extension and modification reaction modules for 2-oxocarboxylic acids. The chain extension module RM001 is a tricarboxylic pathway where acetyl-CoA derived carbon is used to extend the chain length by one. The chain modification modules RM002 (including RM032) and RM033, together with a reductive amination step (RC00006 or RC00036), generate basic and branched-chain amino acids, respectively. The modification module RM030 is used in the biosynthesis of glucosinolates, a class of plant secondary metabolites, for conversion to oxime followed by addition of thio-glucose moiety. Furthermore, the chain extension from 2-oxoadipate to 2-oxosuberate is followed by coenzyme B biosynthesis in methonogenic archaea.

[Valine/isoleucine biosynthesis, pyruvate => valine / 2-oxobutanoate => isoleucine (module M00019, complete in this genome)]
Step 1: Pyruvate => (S)-2-Acetolactate. (S)-2-Acetolactate + CO2 <=> 2 Pyruvate (R00226, EC 2.2.1.6). Catalysed by acetolactate synthase I/II/III large subunit: ilvB (BMI_I1400), BMI_II939; acetolactate synthase I/III small subunit: ilvN (BMI_I1399).
Step 2: (S)-2-Acetolactate <=> 3-Hydroxy-3-methyl-2-oxobutanoic acid (R05071, EC 1.1.1.86). Catalysed by ketol-acid reductoisomerase: ilvC (BMI_I1390).
Step 3: 3-Hydroxy-3-methyl-2-oxobutanoic acid => (R)-2,3-Dihydroxy-3-methylbutanoate. (R)-2,3-Dihydroxy-3-methylbutanoate + NADP+ <=> 3-Hydroxy-3-methyl-2-oxobutanoic acid + NADPH + H+ (R04440, EC 1.1.1.86). Catalysed by ketol-acid reductoisomerase: ilvC.
  Alternative to steps 2-3: (S)-2-Acetolactate => (R)-2,3-Dihydroxy-3-methylbutanoate. (R)-2,3-Dihydroxy-3-methylbutanoate + NADP+ <=> (S)-2-Acetolactate + NADPH + H+ (R04439, EC 1.1.1.86). Catalysed by ketol-acid reductoisomerase: ilvC.
Step 4: (R)-2,3-Dihydroxy-3-methylbutanoate => 3-Methyl-2-oxobutanoic acid. (R)-2,3-Dihydroxy-3-methylbutanoate <=> 3-Methyl-2-oxobutanoic acid + H2O (R04441, EC 4.2.1.9). Catalysed by dihydroxy-acid dehydratase: ilvD (BMI_I102).
Step 5: 3-Methyl-2-oxobutanoic acid <=> L-Valine. L-Valine + 2-Oxoglutarate <=> 3-Methyl-2-oxobutanoic acid + L-Glutamate (R01214, EC 2.6.1.42). Catalysed by branched-chain amino acid aminotransferase: BMI_II664.
Step 6: New starting compound: 2-Oxobutanoate => (S)-2-Aceto-2-hydroxybutanoate. Pyruvate + 2-Oxobutanoate <=> (S)-2-Aceto-2-hydroxybutanoate + CO2 (R08648, EC 2.2.1.6). Catalysed by acetolactate synthase I/II/III large subunit: ilvB, BMI_II939; acetolactate synthase I/III small subunit: ilvN.
Step 7: (S)-2-Aceto-2-hydroxybutanoate <=> (R)-3-Hydroxy-3-methyl-2-oxopentanoate (R05069, EC 1.1.1.86). Catalysed by ketol-acid reductoisomerase: ilvC.
Step 8: (R)-3-Hydroxy-3-methyl-2-oxopentanoate => (R)-2,3-Dihydroxy-3-methylpentanoate. (R)-2,3-Dihydroxy-3-methylpentanoate + NADP+ <=> (R)-3-Hydroxy-3-methyl-2-oxopentanoate + NADPH + H+ (R05068, EC 1.1.1.86). Catalysed by ketol-acid reductoisomerase: ilvC.
Step 9: (R)-2,3-Dihydroxy-3-methylpentanoate => (S)-3-Methyl-2-oxopentanoic acid. (R)-2,3-Dihydroxy-3-methylpentanoate <=> (S)-3-Methyl-2-oxopentanoic acid + H2O (R05070, EC 4.2.1.9). Catalysed by dihydroxy-acid dehydratase: ilvD.
Step 10: (S)-3-Methyl-2-oxopentanoic acid <=> L-Isoleucine. L-Isoleucine + 2-Oxoglutarate <=> (S)-3-Methyl-2-oxopentanoic acid + L-Glutamate (R02199, EC 2.6.1.42). Catalysed by branched-chain amino acid aminotransferase: BMI_II664.

[Citrate cycle, first carbon oxidation, oxaloacetate => 2-oxoglutarate (module M00010, complete in this genome)]
Step 1: Oxaloacetate + Acetyl-CoA => Citrate. Citrate + CoA <=> Acetyl-CoA + H2O + Oxaloacetate (R00351, EC 2.3.3.1). Catalysed by citrate synthase: gltA (BMI_I1159).
Step 2: Citrate => Isocitrate. Citrate <=> cis-Aconitate + H2O (R01325, EC 4.2.1.3). Catalysed by aconitate hydratase: acnA (BMI_I96). Then: Isocitrate <=> cis-Aconitate + H2O (R01900, EC 4.2.1.3). Catalysed by aconitate hydratase: acnA. Alternatively: Citrate <=> Isocitrate (R01324, EC 4.2.1.3). Catalysed by aconitate hydratase: acnA.
Step 3: Isocitrate => 2-Oxoglutarate. Isocitrate + NADP+ <=> Oxalosuccinate + NADPH + H+ (R01899, EC 1.1.1.42). Catalysed by isocitrate dehydrogenase: BMI_I1210. Then: Oxalosuccinate <=> 2-Oxoglutarate + CO2 (R00268, EC 1.1.1.42). Catalysed by isocitrate dehydrogenase: BMI_I1210. Alternatively: Isocitrate + NADP+ <=> 2-Oxoglutarate + CO2 + NADPH + H+ (R00267, EC 1.1.1.42). Catalysed by isocitrate dehydrogenase: BMI_I1210.

[Ornithine biosynthesis, glutamate => ornithine (module M00028, complete in this genome)]
Step 1: L-Glutamate => N-Acetyl-L-glutamate. Acetyl-CoA + L-Glutamate <=> CoA + N-Acetyl-L-glutamate (R00259, EC 2.3.1.1). Catalysed by glutamate N-acetyltransferase / amino-acid N-acetyltransferase: argJ (BMI_I1963).
Step 2: N-Acetyl-L-glutamate => N-Acetyl-L-glutamate 5-phosphate. ATP + N-Acetyl-L-glutamate <=> ADP + N-Acetyl-L-glutamate 5-phosphate (R02649, EC 2.7.2.8). Catalysed by acetylglutamate kinase: argB (BMI_II1019).
Step 3: N-Acetyl-L-glutamate 5-phosphate => N-Acetyl-L-glutamate 5-semialdehyde. N-Acetyl-L-glutamate 5-semialdehyde + Orthophosphate + NADP+ <=> N-Acetyl-L-glutamate 5-phosphate + NADPH + H+ (R03443, EC 1.2.1.38). Catalysed by N-acetyl-gamma-glutamyl-phosphate reductase: argC (BMI_I788).
Step 4: N-Acetyl-L-glutamate 5-semialdehyde => N-Acetylornithine. N-Acetylornithine + 2-Oxoglutarate <=> N-Acetyl-L-glutamate 5-semialdehyde + L-Glutamate (R02283, EC 2.6.1.11). Catalysed by acetylornithine/N-succinyldiaminopimelate aminotransferase: argD (BMI_I307).
Step 5: N-Acetylornithine => L-Ornithine. N-Acetylornithine + L-Glutamate <=> L-Ornithine + N-Acetyl-L-glutamate (R02282, EC 2.3.1.35). Catalysed by glutamate N-acetyltransferase / amino-acid N-acetyltransferase: argJ.

[Leucine biosynthesis, 2-oxoisovalerate => 2-oxoisocaproate (module M00432, complete in this genome)]
Step 1: 3-Methyl-2-oxobutanoic acid + Acetyl-CoA => alpha-Isopropylmalate. alpha-Isopropylmalate + CoA <=> Acetyl-CoA + 3-Methyl-2-oxobutanoic acid + H2O (R01213, EC 2.3.3.13). Catalysed by 2-isopropylmalate synthase: leuA (BMI_I1580), BMI_I675.
Step 2: alpha-Isopropylmalate => (2R,3S)-3-Isopropylmalate. alpha-Isopropylmalate <=> 2-Isopropylmaleate + H2O (R03968, EC 4.2.1.33). Catalysed by 3-isopropylmalate/(R)-2-methylmalate dehydratase large subunit: leuC (BMI_I1928); 3-isopropylmalate/(R)-2-methylmalate dehydratase small subunit: leuD (BMI_II877). Then: (2R,3S)-3-Isopropylmalate <=> 2-Isopropylmaleate + H2O (R04001, EC 4.2.1.33). Catalysed by 3-isopropylmalate/(R)-2-methylmalate dehydratase large subunit: leuC; 3-isopropylmalate/(R)-2-methylmalate dehydratase small subunit: leuD.
Step 3: (2R,3S)-3-Isopropylmalate => 4-Methyl-2-oxopentanoate. (2R,3S)-3-Isopropylmalate + NAD+ <=> (2S)-2-Isopropyl-3-oxosuccinate + NADH + H+ (R04426, EC 1.1.1.85). Catalysed by 3-isopropylmalate dehydrogenase: leuB (BMI_II884). Then: 4-Methyl-2-oxopentanoate + CO2 <=> (2S)-2-Isopropyl-3-oxosuccinate (R01652). Non-enzymatic.

[Isoleucine biosynthesis, pyruvate => 2-oxobutanoate (module M00535, partly present)]
Step 1: Pyruvate => (R)-2-Methylmalate. Reaction R07399. No gene is listed for this step.
Step 2: (R)-2-Methylmalate => 2-Methylmaleate. (R)-2-Methylmalate <=> 2-Methylmaleate + H2O (R03896, EC 4.2.1.35). Catalysed by 3-isopropylmalate/(R)-2-methylmalate dehydratase large subunit: leuC; 3-isopropylmalate/(R)-2-methylmalate dehydratase small subunit: leuD.
Step 3: 2-Methylmaleate => D-erythro-3-Methylmalate. 2-Methylmaleate + H2O <=> D-erythro-3-Methylmalate (R03898, EC 4.2.1.35). Catalysed by 3-isopropylmalate/(R)-2-methylmalate dehydratase large subunit: leuC; 3-isopropylmalate/(R)-2-methylmalate dehydratase small subunit: leuD.
Step 4: D-erythro-3-Methylmalate => 2-Oxobutanoate. 2-Oxobutanoate + CO2 + NADH + H+ <=> D-erythro-3-Methylmalate + NAD+ (R00994, EC 1.1.1.85). Catalysed by 3-isopropylmalate dehydrogenase: leuB.

[Further reactions]
  L-Aspartate => 4-Phospho-L-aspartate. ATP + L-Aspartate <=> ADP + 4-Phospho-L-aspartate (R00480, EC 2.7.2.4). Catalysed by aspartate kinase: BMI_I1891.
  4-Phospho-L-aspartate => L-Aspartate 4-semialdehyde. L-Aspartate 4-semialdehyde + Orthophosphate + NADP+ <=> 4-Phospho-L-aspartate + NADPH + H+ (R02291, EC 1.2.1.11). Catalysed by aspartate-semialdehyde dehydrogenase: asd (BMI_II881).
  Links 2-Oxoglutarate + L-Phenylalanine and L-Glutamate + Phenylpyruvate. L-Phenylalanine + 2-Oxoglutarate <=> Phenylpyruvate + L-Glutamate (R00694, EC 2.6.1.1). Catalysed by aspartate aminotransferase: aspC (BMI_I1510).
  Links 2-Oxoglutarate + L-Tyrosine and L-Glutamate + 3-(4-Hydroxyphenyl)pyruvate. L-Tyrosine + 2-Oxoglutarate <=> 3-(4-Hydroxyphenyl)pyruvate + L-Glutamate (R00734, EC 2.6.1.1). Catalysed by aspartate aminotransferase: aspC.
  2-Oxoglutarate => Succinyl-CoA. 2-Oxoglutarate + CoA + NAD+ <=> Succinyl-CoA + CO2 + NADH + H+ (R08549, EC 1.2.1.105). Catalysed by 2-oxoglutarate dehydrogenase E1 component: sucA (BMI_I1945); dihydrolipoyl dehydrogenase: lpdA-1 (BMI_I1138), lpdA-2 (BMI_I1940), lpdA-3 (BMI_II521); 2-oxoglutarate dehydrogenase E2 component (dihydrolipoamide succinyltransferase): sucB (BMI_I1944).
  2-Oxoadipate => Glutaryl-CoA. 2-Oxoadipate + CoA + NAD+ <=> Glutaryl-CoA + CO2 + NADH + H+ (R01933, EC 1.2.1.-). Catalysed by dihydrolipoyl dehydrogenase: lpdA-1, lpdA-2, lpdA-3; 2-oxoglutarate dehydrogenase E2 component (dihydrolipoamide succinyltransferase): sucB.
  Pyruvate => Acetyl-CoA. Pyruvate + CoA + NAD+ <=> Acetyl-CoA + CO2 + NADH + H+ (R00209, EC 1.2.1.104). Catalysed by pyruvate dehydrogenase E1 component subunit alpha: pdhA (BMI_I1141); pyruvate dehydrogenase E1 component subunit beta: pdhB (BMI_I1140); dihydrolipoyl dehydrogenase: lpdA-1, lpdA-2, lpdA-3; pyruvate dehydrogenase E2 component (dihydrolipoyllysine-residue acetyltransferase): BMI_II33.
  3-Methyl-2-oxobutanoic acid => 2-Methylpropanoyl-CoA. 3-Methyl-2-oxobutanoic acid + CoA + NAD+ <=> 2-Methylpropanoyl-CoA + CO2 + NADH + H+ (R01210, EC 1.2.1.25). Catalysed by 2-oxoisovalerate dehydrogenase E1 component subunit alpha: BMI_II518; 2-oxoisovalerate dehydrogenase E1 component subunit beta: BMI_II519; dihydrolipoyl dehydrogenase: lpdA-1, lpdA-2, lpdA-3; 2-oxoisovalerate dehydrogenase E2 component (dihydrolipoyl transacylase): BMI_II520; 2-oxoisovalerate dehydrogenase E1 component: BMI_II1086, BMI_II32.
  2-Oxobutanoate <=> (S)-2-Aminobutanoate. (S)-2-Aminobutanoate + 2-Oxoglutarate <=> 2-Oxobutanoate + L-Glutamate (R10991, EC 2.6.1.42). Catalysed by branched-chain amino acid aminotransferase: BMI_II664.
  (S)-3-Methyl-2-oxopentanoic acid => (S)-2-Methylbutanoyl-CoA. (S)-3-Methyl-2-oxopentanoic acid + CoA + NAD+ <=> (S)-2-Methylbutanoyl-CoA + CO2 + NADH + H+ (R03171, EC 1.2.1.25). Catalysed by 2-oxoisovalerate dehydrogenase E1 component subunit alpha: BMI_II518; 2-oxoisovalerate dehydrogenase E1 component subunit beta: BMI_II519; dihydrolipoyl dehydrogenase: lpdA-1, lpdA-2, lpdA-3; 2-oxoisovalerate dehydrogenase E2 component (dihydrolipoyl transacylase): BMI_II520; 2-oxoisovalerate dehydrogenase E1 component: BMI_II1086, BMI_II32.
  Oxaloacetate <=> L-Aspartate. L-Aspartate + 2-Oxoglutarate <=> Oxaloacetate + L-Glutamate (R00355, EC 2.6.1.1). Catalysed by aspartate aminotransferase: aspC.
  alpha-Isopropylmalate => (2R,3S)-3-Isopropylmalate. (2R,3S)-3-Isopropylmalate <=> alpha-Isopropylmalate (R10170, EC 4.2.1.33). Catalysed by 3-isopropylmalate/(R)-2-methylmalate dehydratase large subunit: leuC; 3-isopropylmalate/(R)-2-methylmalate dehydratase small subunit: leuD.
  (2R,3S)-3-Isopropylmalate => 4-Methyl-2-oxopentanoate. (2R,3S)-3-Isopropylmalate + NAD+ <=> 4-Methyl-2-oxopentanoate + CO2 + NADH + H+ (R10052, EC 1.1.1.85). Catalysed by 3-isopropylmalate dehydrogenase: leuB.
  4-Methyl-2-oxopentanoate <=> L-Leucine. L-Leucine + 2-Oxoglutarate <=> 4-Methyl-2-oxopentanoate + L-Glutamate (R01090, EC 2.6.1.42). Catalysed by branched-chain amino acid aminotransferase: BMI_II664.
  4-Methyl-2-oxopentanoate => 3-Methylbutanoyl-CoA. 4-Methyl-2-oxopentanoate + CoA + NAD+ <=> 3-Methylbutanoyl-CoA + CO2 + NADH + H+ (R01651, EC 1.2.1.25). Catalysed by 2-oxoisovalerate dehydrogenase E1 component subunit alpha: BMI_II518; 2-oxoisovalerate dehydrogenase E1 component subunit beta: BMI_II519; dihydrolipoyl dehydrogenase: lpdA-1, lpdA-2, lpdA-3; 2-oxoisovalerate dehydrogenase E2 component (dihydrolipoyl transacylase): BMI_II520; 2-oxoisovalerate dehydrogenase E1 component: BMI_II1086, BMI_II32.
  2-(2'-Methylthio)ethylmalic acid <=> 3-(2'-Methylthio)ethylmalic acid (R08620, EC 4.2.1.170). Catalysed by 3-isopropylmalate/(R)-2-methylmalate dehydratase large subunit: leuC.
  Links 2-Oxo-5-methylthiopentanoic acid and Homomethionine. 2-Oxo-5-methylthiopentanoic acid + L-Amino acid <=> Homomethionine + 2-Oxo acid (R08622, EC 2.6.1.-). Catalysed by branched-chain amino acid aminotransferase: BMI_II664.
  2-(3'-Methylthio)propylmalic acid <=> 3-(3'-Methylthio)propylmalic acid (R08624, EC 4.2.1.170). Catalysed by 3-isopropylmalate/(R)-2-methylmalate dehydratase large subunit: leuC.
  Links 2-Oxo-6-methylthiohexanoic acid and Dihomomethionine. 2-Oxo-6-methylthiohexanoic acid + L-Amino acid <=> Dihomomethionine + 2-Oxo acid (R08626, EC 2.6.1.-). Catalysed by branched-chain amino acid aminotransferase: BMI_II664.
  2-(4'-Methylthio)butylmalic acid <=> 3-(4'-Methylthio)butylmalic acid (R08628, EC 4.2.1.170). Catalysed by 3-isopropylmalate/(R)-2-methylmalate dehydratase large subunit: leuC.
  2-(5'-Methylthio)pentylmalic acid <=> 3-(5'-Methylthio)pentylmalic acid (R08634, EC 4.2.1.170). Catalysed by 3-isopropylmalate/(R)-2-methylmalate dehydratase large subunit: leuC.
  2-(6'-Methylthio)hexylmalic acid <=> 3-(6'-Methylthio)hexylmalic acid (R08641, EC 4.2.1.170). Catalysed by 3-isopropylmalate/(R)-2-methylmalate dehydratase large subunit: leuC.
  2-(7'-Methylthio)heptylmalic acid <=> 3-(7'-Methylthio)heptylmalic acid (R08645, EC 4.2.1.170). Catalysed by 3-isopropylmalate/(R)-2-methylmalate dehydratase large subunit: leuC.

[Modules complete in this genome]
  Valine/isoleucine biosynthesis, pyruvate => valine / 2-oxobutanoate => isoleucine (M00019)
  Ornithine biosynthesis, glutamate => ornithine (M00028)
  Citrate cycle, first carbon oxidation, oxaloacetate => 2-oxoglutarate (M00010)
  Citrate cycle, second carbon oxidation, 2-oxoglutarate => oxaloacetate (M00011)
  Leucine biosynthesis, 2-oxoisovalerate => 2-oxoisocaproate (M00432)
  Pyruvate oxidation, pyruvate => acetyl-CoA (M00307)

[Related pathways]
  Citrate cycle (TCA cycle); Arginine biosynthesis; Alanine, aspartate and glutamate metabolism; Glycine, serine and threonine metabolism; Cysteine and methionine metabolism; Valine, leucine and isoleucine biosynthesis; Lysine biosynthesis; Lysine degradation; Pyruvate metabolism; Propanoate metabolism; Methane metabolism
